YT_bin_22_pep (JianfengLiu1/Biohydrogen_GEMs_iMeta): Purine and Pyrimidine Biosynthesis
Organism: an organism or community that the file does not name
24 reactions and 21 genes.
The model file names no subsystems; reactions are grouped by the subsystem or pathway that their identifiers have in BiGG, VMH, KEGG or MetaCyc, so a group may be only a fragment of its pathway.

1. Adenylosuccinate synthase, EC 6.3.4.4
   L-Aspartate + GTP + IMP -> N6-(1,2-Dicarboxyethyl)-AMP + GDP + 2 H+ + Phosphate  (cytosol)
   Genes: YT_bin_22_GM003196

2. Adenylsuccinate lyase, EC 4.3.2.2
   N6-(1,2-Dicarboxyethyl)-AMP <-> AMP + Fumarate  (cytosol)
   Genes: YT_bin_22_GM001449

3. Adenylosuccinate lyase, EC 4.3.2.2
   (S)-2-[5-Amino-1-(5-phospho-D-ribosyl)imidazole-4-carboxamido]succinate <-> 5-Amino-1-(5-Phospho-D-ribosyl)imidazole-4-carboxamide + Fumarate  (cytosol)
   Genes: YT_bin_22_GM001449

4. Phosphoribosylaminoimidazolecarboxamide formyltransferase, EC 2.1.2.3
   10-Formyltetrahydrofolate + 5-Amino-1-(5-Phospho-D-ribosyl)imidazole-4-carboxamide <-> 5-Formamido-1-(5-phospho-D-ribosyl)imidazole-4-carboxamide + 5,6,7,8-Tetrahydrofolate  (cytosol)
   Genes: YT_bin_22_GM001626 or YT_bin_22_GM001627

5. IMP cyclohydrolase, EC 2.1.2.3, 3.5.4.10
   H2O + IMP <-> 5-Formamido-1-(5-phospho-D-ribosyl)imidazole-4-carboxamide  (cytosol)
   Genes: YT_bin_22_GM001626 or YT_bin_22_GM001627

6. Phosphoribosylglycinamide formyltransferase, EC 2.1.2.2
   10-Formyltetrahydrofolate + N1-(5-Phospho-D-ribosyl)glycinamide <-> N2-Formyl-N1-(5-phospho-D-ribosyl)glycinamide + H+ + 5,6,7,8-Tetrahydrofolate  (cytosol)
   Genes: YT_bin_22_GM003132 or YT_bin_22_GM003136

7. Phosphoribosylformylglycinamidine synthase, EC 6.3.5.3
   ATP + N2-Formyl-N1-(5-phospho-D-ribosyl)glycinamide + L-Glutamine + H2O -> ADP + 2-(Formamido)-N1-(5-phospho-D-ribosyl)acetamidine + L-Glutamate + 2 H+ + Phosphate  (cytosol)
   Genes: YT_bin_22_GM001499

8. Phosphoribosylaminoimidazole synthase, EC 6.3.3.1
   ATP + 2-(Formamido)-N1-(5-phospho-D-ribosyl)acetamidine -> ADP + 5-amino-1-(5-phospho-D-ribosyl)imidazole + H+ + Phosphate  (cytosol)
   Genes: YT_bin_22_GM003132

9. Phosphoribosylaminoimidazole carboxylase, EC 6.3.4.18
   5-amino-1-(5-phospho-D-ribosyl)imidazole + ATP + Bicarbonate -> 5-phosphoribosyl-5-carboxyaminoimidazole + ADP + H+ + Phosphate  (cytosol)
   Genes: YT_bin_22_GM002192

10. Phosphoribosylaminoimidazole carboxylase (mutase rxn), EC 5.4.99.18
   5-amino-1-(5-phospho-D-ribosyl)imidazole-4-carboxylate <-> 5-phosphoribosyl-5-carboxyaminoimidazole  (cytosol)
   Genes: YT_bin_22_GM002192

11. Aspartate carbamoyltransferase, EC 2.1.3.2
   L-Aspartate + Carbamoyl phosphate -> N-Carbamoyl-L-aspartate + H+ + Phosphate  (cytosol)
   Genes: YT_bin_22_GM000846 or YT_bin_22_GM000847

12. Dihydroorotase, EC 3.5.2.3
   (S)-Dihydroorotate + H2O <-> N-Carbamoyl-L-aspartate + H+  (cytosol)
   Genes: YT_bin_22_GM000846 or YT_bin_22_GM000847

13. CTP synthase (glutamine), EC 6.3.4.2
   ATP + L-Glutamine + H2O + UTP -> ADP + CTP + L-Glutamate + 2 H+ + Phosphate  (cytosol)
   Genes: YT_bin_22_GM003076

14. Dihydroorotic acid (menaquinone-8)
   (S)-Dihydroorotate + Menaquinone 8 -> Menaquinol 8 + Orotate  (cytosol)
   Genes: YT_bin_22_GM003200

15. Orotate phosphoribosyltransferase, EC 2.4.2.10
   Orotidine 5'-phosphate + Diphosphate <-> Orotate + 5-Phospho-alpha-D-ribose 1-diphosphate  (cytosol)
   Genes: YT_bin_22_GM000848

16. Glutamine phosphoribosyldiphosphate amidotransferase, EC 2.4.2.14
   L-Glutamine + H2O + 5-Phospho-alpha-D-ribose 1-diphosphate -> L-Glutamate + Diphosphate + 5-Phospho-beta-D-ribosylamine  (cytosol)

17. Phosphoribosylglycinamide synthase, EC 6.3.4.13
   ATP + Glycine + 5-Phospho-beta-D-ribosylamine <-> ADP + N1-(5-Phospho-D-ribosyl)glycinamide + H+ + Phosphate  (cytosol)
   Genes: YT_bin_22_GM003132

18. IMP dehydrogenase, EC 1.1.1.205
   H2O + IMP + NAD+ -> H+ + NADH + Xanthosine 5'-phosphate  (cytosol)
   Genes: YT_bin_22_GM002357

19. GMP synthase, EC 6.3.5.2
   ATP + Ammonium + Xanthosine 5'-phosphate -> AMP + GMP + 2 H+ + Diphosphate  (cytosol)
   Genes: YT_bin_22_GM004045

20. Guanylate kinase  GMPdATP, EC 2.7.4.8
   DATP + GMP <-> DADP + GDP  (cytosol)
   Genes: YT_bin_22_GM002528

21. GMP synthase, EC 6.3.5.2
   ATP + L-Glutamine + H2O + Xanthosine 5'-phosphate -> AMP + L-Glutamate + GMP + 2 H+ + Diphosphate  (cytosol)
   Genes: YT_bin_22_GM004045

22. Orotidine-5'-phosphate decarboxylase, EC 4.1.1.23
   H+ + Orotidine 5'-phosphate -> CO2 + UMP  (cytosol)
   Genes: YT_bin_22_GM000848

23. Phosphoribosylaminoimidazolesuccinocarboxamide synthase, EC 6.3.2.6
   5-amino-1-(5-phospho-D-ribosyl)imidazole-4-carboxylate + L-Aspartate + ATP -> (S)-2-[5-Amino-1-(5-phospho-D-ribosyl)imidazole-4-carboxamido]succinate + ADP + H+ + Phosphate  (cytosol)
   Genes: YT_bin_22_GM000081 or YT_bin_22_GM000344

24. YUMP synthetase
   Alpha-D-Ribose 5-phosphate + Uracil <-> H2O + Pseudouridine 5 phosphate  (cytosol)
   Genes: YT_bin_22_GM001696 or (YT_bin_22_GM001492 and YT_bin_22_GM002535)